Cardiolipin Biosynthesis CL(i-13:0/i-14:0/a-13:0/i-17:0) (SMP0057558, PW058479)

Organism: Homo sapiens
Category: Disease

Summary
Cardiolipin (CL) is an important component of the inner mitochondrial membrane where it constitutes about 20% of the total lipid composition. It is essential for the optimal function of numerous enzymes that are involved in mitochondrial energy metabolism. (Wikipedia) Cardiolipin biosynthesis occurs mainly in the mitochondria, but there also exists an alternative synthesis route for CDP-diacylglycerol that takes place in the endoplasmic reticulum. This second route may supplement this pathway. All membrane-localized enzymes are coloured dark green in the image. First, dihydroxyacetone phosphate (or glycerone phosphate) from glycolysis is used by the cytosolic enzyme glycerol-3-phosphate dehydrogenase [NAD(+)] to synthesize sn-glycerol 3-phosphate. Second, the mitochondrial outer membrane enzyme glycerol-3-phosphate acyltransferase esterifies an acyl-group to the sn-1 position of sn-glycerol 3-phosphate to form 1-acyl-sn-glycerol 3-phosphate (lysophosphatidic acid or LPA). Third, the enzyme 1-acyl-sn-glycerol-3-phosphate acyltransferase converts LPA into phosphatidic acid (PA or 1,2-diacyl-sn-glycerol 3-phosphate) by esterifying an acyl-group to the sn-2 position of the glycerol backbone. PA is then transferred to the inner mitochondrial membrane to continue cardiolipin synthesis. Fourth, magnesium-dependent phosphatidate cytidylyltransferase catalyzes the conversion of PA into CDP-diacylglycerol. Fifth, CDP-diacylglycerol--glycerol-3-phosphate 3-phosphatidyltransferase synthesizes phosphatidylglycerophosphate (PGP). Sixth, phosphatidylglycerophosphatase and protein-tyrosine phosphatase dephosphorylates PGP to form phosphatidylglycerol (PG). Last, cardiolipin synthase catalyzes the synthesis of cardiolipin by transferring a phosphatidyl group from a second CDP-diacylglycerol to PG. It requires a divalent metal cation cofactor. Newly synthesized cardiolipins undergo remodeling, a process carried out by the enzyme tafazzin. A mutated tafazzin gene disrupts this post-synthetic remodeling and causes Barth syndrome (BTHS), an X-linked human disease (PMID: 16973164). BTHS patients seem to lack acyl specificity and consequently, many potential cardiolipin species can exist (PMID: 16226238).

Proteins
Phosphatidate cytidylyltransferase 2 (CDS2, O95674); Cardiolipin synthase (CRLS1, Q9UJA2); CDP-diacylglycerol--glycerol-3-phosphate 3-phosphatidyltransferase, mitochondrial (PGS1, Q32NB8); Glycerol-3-phosphate acyltransferase 1, mitochondrial (GPAM, Q9HCL2); Glycerol-3-phosphate dehydrogenase [NAD(+)], cytoplasmic (GPD1, P21695); Phosphatidylglycerophosphatase and protein-tyrosine phosphatase 1 (PTPMT1, Q8WUK0); 1-acyl-sn-glycerol-3-phosphate acyltransferase epsilon (AGPAT5, Q9NUQ2)

Metabolites
CDP-DG(a-13:0/i-17:0); CDP-DG(i-13:0/i-14:0); CL(i-13:0/i-14:0/a-13:0/i-17:0); Coenzyme A; Cytidine monophosphate; Cytidine triphosphate; Dihydroxyacetone phosphate; Glycerol 3-phosphate; Hydrogen Ion; Isotetradecanoyl-CoA; Isotridecanoyl-CoA; LPA(i-13:0/0:0); NAD; NADH; PA(i-13:0/i-14:0); PG(i-13:0/i-14:0); PGP(i-13:0/i-14:0); Phosphate; Pyrophosphate; Water

Reactions
1. NADH + Dihydroxyacetone phosphate + Hydrogen Ion => NAD + Glycerol 3-phosphate; catalyst: Glycerol-3-phosphate dehydrogenase [NAD(+)], cytoplasmic (GPD1)
2. Isotridecanoyl-CoA + Glycerol 3-phosphate => Coenzyme A + LPA(i-13:0/0:0); catalyst: Glycerol-3-phosphate acyltransferase 1, mitochondrial (GPAM)
3. LPA(i-13:0/0:0) + Isotetradecanoyl-CoA => Coenzyme A + PA(i-13:0/i-14:0); catalyst: 1-acyl-sn-glycerol-3-phosphate acyltransferase epsilon (AGPAT5)
4. Cytidine triphosphate + PA(i-13:0/i-14:0) => CDP-DG(i-13:0/i-14:0) + Pyrophosphate; catalyst: Phosphatidate cytidylyltransferase 2 (CDS2); EC 2.7.7.41
5. CDP-DG(i-13:0/i-14:0) + Glycerol 3-phosphate => Cytidine monophosphate + PGP(i-13:0/i-14:0); catalyst: CDP-diacylglycerol--glycerol-3-phosphate 3-phosphatidyltransferase, mitochondrial (PGS1); EC 2.7.8.5
6. Water + PGP(i-13:0/i-14:0) => Phosphate + PG(i-13:0/i-14:0); catalyst: Phosphatidylglycerophosphatase and protein-tyrosine phosphatase 1 (PTPMT1)
7. CDP-DG(a-13:0/i-17:0) + PG(i-13:0/i-14:0) => Cytidine monophosphate + CL(i-13:0/i-14:0/a-13:0/i-17:0); catalyst: Cardiolipin synthase (CRLS1)

Linked pathways
Glycolysis via Dihydroxyacetone phosphate

References
PMID 16678169, PMID 21173190, PMID 22409430, PMID 18238778, PMID 16460752, PMID 24549054, PMID 7772607, PMID 14702039, PMID 17974005